GCA_013009555.1 (dienerlab/2026_strain_course): L-phenylalanine degradation II (anaerobic)
Organism: an organism or community that the file does not name
14 reactions and 4 genes.

1. L-Aspartate:2-oxoglutarate aminotransferase, EC 2.6.1.1, 2.6.1.57, 2.6.1.27
   2-Oxoglutarate + L-Aspartate <-> L-Glutamate + Oxaloacetate  (cytosol)
   Genes: CP046176_1_3382 or CP046176_1_921
   KEGG R00355; MetaNetX MNXR96079

2. L-Tryptophan:2-oxoglutarate aminotransferase, EC 2.6.1.1, 2.6.1.57, 2.6.1.27
   2-Oxoglutarate + L-Tryptophan <-> L-Glutamate + Indolepyruvate  (cytosol)
   Genes: CP046176_1_3382 or CP046176_1_921
   KEGG R00684; MetaNetX MNXR104947

3. L-Phenylalanine:2-oxoglutarate aminotransferase, EC 2.6.1.1, 2.6.1.57, 2.6.1.27
   2-Oxoglutarate + L-Phenylalanine <-> L-Glutamate + Phenylpyruvate  (cytosol)
   Genes: CP046176_1_3382 or CP046176_1_921
   MetaNetX MNXR102631

4. L-Tyrosine:2-oxoglutarate aminotransferase, EC 2.6.1.1, 2.6.1.57, 2.6.1.27
   2-Oxoglutarate + L-Tyrosine <-> L-Glutamate + p-hydroxyphenylpyruvate  (cytosol)
   Genes: CP046176_1_3382 or CP046176_1_921
   KEGG R00734; MetaNetX MNXR105000

5. L-Cysteine:2-oxoglutarate aminotransferase, EC 2.6.1.1, 2.6.1.57, 2.6.1.27
   2-Oxoglutarate + L-Cysteine <-> L-Glutamate + Mercaptopyruvate  (cytosol)
   Genes: CP046176_1_3382 or CP046176_1_921
   KEGG R00895, R00896; MetaNetX MNXR96990

6. L-Cysteate:2-oxoglutarate aminotransferase, EC 2.6.1.1, 2.6.1.57, 2.6.1.27
   2-Oxoglutarate + L-Cysteate <-> L-Glutamate + 3-Sulfopyruvate  (cytosol)
   Genes: CP046176_1_3382 or CP046176_1_921
   KEGG R02433; MetaNetX MNXR95161

7. 3-Sulfino-L-alanine:2-oxoglutarate aminotransferase, EC 2.6.1.1, 2.6.1.57, 2.6.1.27
   2-Oxoglutarate + 3-Sulfinoalanine <-> L-Glutamate + 3-Sulfinopyruvate  (cytosol)
   Genes: CP046176_1_3382 or CP046176_1_921
   KEGG R02619; MetaNetX MNXR107620

8. 5-Hydroxy-L-tryptophan:2-oxoglutarate aminotransferase, EC 2.6.1.1, 2.6.1.57, 2.6.1.27
   2-Oxoglutarate + 5-Hydroxy-L-tryptophan <-> L-Glutamate + 5-Hydroxyindolepyruvate  (cytosol)
   Genes: CP046176_1_3382 or CP046176_1_921
   MetaNetX MNXR107675

9. 2-keto-4-methylthiobutyrate transamination, EC 2.6.1.1, 2.6.1.57, 2.6.1.27
   L-Glutamate + 4-methylthio 2-oxobutyrate <-> 2-Oxoglutarate + L-Methionine  (cytosol)
   Genes: CP046176_1_3382 or CP046176_1_921
   KEGG R07396; MetaNetX MNXR95923

10. L-erythro-4-Hydroxyglutamate:2-oxoglutarate aminotransferase, EC 2.6.1.1, 2.6.1.57, 2.6.1.27
   2-Oxoglutarate + (2S,4R)-2-amino-4-hydroxypentanedioate <-> L-Glutamate + (2R)-2-hydroxy-4-oxopentanedioate  (cytosol)
   Genes: CP046176_1_3382 or CP046176_1_921

11. phenylpyruvate carboxy-lyase (phenylacetaldehyde-forming), EC 4.1.1.43
   H+ + Phenylpyruvate -> CO2 + alpha-Tolualdehyde  (cytosol)
   Genes: CP046176_1_782
   MetaNetX MNXR103152

12. Phenylacetaldehyde:NAD+ oxidoreductase, EC 1.2.1.5
   H2O + NAD + alpha-Tolualdehyde <-> H+ + NADH + PACT  (cytosol)
   Genes: CP046176_1_517
   KEGG R02536; MetaNetX MNXR95743

13. 3-(indol-3-yl)pyruvate carboxy-lyase [(2-indol-3-yl)acetaldehyde-forming], EC 4.1.1.43
   H+ + Indolepyruvate -> CO2 + Indoleacetaldehyde  (cytosol)
   Genes: CP046176_1_782
   KEGG R01974; MetaNetX MNXR100837

14. L-arogenate:2-oxoglutarate aminotransferase, EC 2.6.1.1, 2.6.1.57, 2.6.1.27
   Oxaloacetate + Pretyrosine <-> L-Aspartate + Prephenate  (cytosol)
   Genes: CP046176_1_3382 or CP046176_1_921
   KEGG R01731; MetaNetX MNXR107146